unknown_taxon_SEED_model (freiburgermsu/CommScores): Ascorbate and aldarate metabolism
Organism: an organism or community that the file does not name
5 reactions and 6 genes.
The model file names no subsystems; reactions are grouped by the subsystem or pathway that their identifiers have in BiGG, VMH, KEGG or MetaCyc, so a group may be only a fragment of its pathway.

1. galactarate hydro lyase 5 dehydro 4 deoxy D glucarate forming (rxn03887_c0), EC 4.2.1.42
   D-Mucic acid → H2O + 5-Dehydro-4-deoxy-D-glucarate  (cytosol)
   Genes: PAg3_S12_assembly.RAST.CDS.4360 or PAg3_S12_assembly.RAST.CDS.4360_mRNA

2. 5-Dehydro-4-deoxy-D-glucarate tartronate-semialdehyde-lyase (rxn01990_c0), EC 4.1.2.20
   5-Dehydro-4-deoxy-D-glucarate ⇌ Pyruvate + Tartronate semialdehyde  (cytosol)
   Genes: PAg3_S12_assembly.RAST.CDS.4364 or PAg3_S12_assembly.RAST.CDS.4364_mRNA

3. rxn02346 (rxn02346_c0), EC 4.1.2.20
   Pyruvate + Tartronate semialdehyde ⇌ 2-Dehydro-3-deoxy-D-glucarate  (cytosol)
   Genes: PAg3_S12_assembly.RAST.CDS.4364 or PAg3_S12_assembly.RAST.CDS.4364_mRNA

4. D-glucarate hydro-lyase (rxn07845_c0), EC 4.2.1.40
   D-Glucarate → H2O + 2-Dehydro-3-deoxy-D-glucarate  (cytosol)
   Genes: PAg3_S12_assembly.RAST.CDS.4363 or PAg3_S12_assembly.RAST.CDS.4363_mRNA

5. D-Glucarate hydro-lyase (rxn01989_c0), EC 4.2.1.40
   D-Glucarate → H2O + 5-Dehydro-4-deoxy-D-glucarate  (cytosol)
   Genes: PAg3_S12_assembly.RAST.CDS.4363 or PAg3_S12_assembly.RAST.CDS.4363_mRNA

Genes: PAg3_S12_assembly.RAST.CDS.4360, PAg3_S12_assembly.RAST.CDS.4360_mRNA, PAg3_S12_assembly.RAST.CDS.4363, PAg3_S12_assembly.RAST.CDS.4363_mRNA, PAg3_S12_assembly.RAST.CDS.4364, PAg3_S12_assembly.RAST.CDS.4364_mRNA